749219.3 (emmamglass/PATHGENN): Limonene and pinene degradation
Organism: Moraxella catarrhalis RH4
8 reactions and 5 genes.
The model file names no subsystems; reactions are grouped by the subsystem or pathway that their identifiers have in BiGG, VMH, KEGG or MetaCyc, so a group may be only a fragment of its pathway.
The model names genes by KEGG entries, such as cmb:CSW64_14700. These are probably homologs, not this organism's own genes.

1. limonene,NADPH:oxygen oxidoreductase, EC 1.14.13.107
   (+)-Limonene + NADPH + O2 + H+ => Limonene oxide + H2O + NADP  (cytosol)
   Genes: cmb:CSW64_14700

2. (S)-limonene,NADH:oxygen oxidoreductase, EC 1.14.13.107
   Limonene + NADH + O2 + H+ => (4S)-Limonene-1,2-epoxide + H2O + NAD  (cytosol)
   Genes: cmb:CSW64_14700

3. Limonene 1,2-Monooxygenase, EC 1.14.13.107
   NADH + O2 + H+ + (+)-Limonene => H2O + NAD + Limonene oxide  (cytosol)
   Genes: cmb:CSW64_14700

4. (S)-limonene,NADPH:oxygen oxidoreductase, EC 1.14.13.107
   NADPH + O2 + H+ + Limonene => H2O + NADP + (4S)-Limonene-1,2-epoxide  (cytosol)
   Genes: cmb:CSW64_14700

5. trans-2-Methyl-5-isopropylhexa-2,5-dienoyl-CoA hydro-lyase, EC 4.2.1.17
   trans-2-Methyl-5-isopropylhexa-2,5-dienoyl-CoA + H2O <=> 3-Hydroxy-2,6-dimethyl-5-methylene-heptanoyl-CoA  (cytosol)
   Genes: mct:MCR_0091 or anx:ACH33_09500

6. cis-2-Methyl-5-isopropylhexa-2,5-dienoyl-CoA hydro-lyase, EC 4.2.1.17
   cis-2-Methyl-5-isopropylhexa-2,5-dienoyl-CoA + H2O <=> 3-Hydroxy-2,6-dimethyl-5-methylene-heptanoyl-CoA  (cytosol)
   Genes: mct:MCR_0091 or anx:ACH33_09500

7. Aldehyde:NAD+ oxidoreductase, EC 1.2.1.3
   Perillaldehyde + H2O + NAD <=> Perillic acid + NADH + 2 H+  (cytosol)
   Genes: sld:T261_0279

8. 4-isopropenyl-7-methyloxepan-2-one lactonohydrolase, EC 3.1.1.83
   (4S,7R)-4-Isopropenyl-7-methyl-2-oxo-oxepanone + H2O => (3S)-6-Hydroxy-3-isopropenyl-heptanoate + H+  (cytosol)
   Genes: lmoi:VV02_16325

Genes: cmb:CSW64_14700, mct:MCR_0091, anx:ACH33_09500, sld:T261_0279, lmoi:VV02_16325